GCF_022693525.1 (pascalaldo/bigg_models_data): Glycine, serine and threonine metabolism
Organism: an organism or community that the file does not name
3 reactions and 2 genes.
The model file names no subsystems; reactions are grouped by the subsystem or pathway that their identifiers have in BiGG, VMH, KEGG or MetaCyc, so a group may be only a fragment of its pathway.

1. SERDA
   L-Serine => 2-aminoprop-2-enoate + H2O + H+  (cytosol)
   Genes: CLOINNGCF_022693525_03940

2. APDH
   2-aminoprop-2-enoate + H2O + H+ => Ammonium + Pyruvate  (cytosol)

3. Serine racemase (SERR), EC 5.1.1.10, 5.1.1.18
   L-Serine <=> D-Serine  (cytosol)
   Genes: CLOINNGCF_022693525_04280

Genes: CLOINNGCF_022693525_03940, CLOINNGCF_022693525_04280